One subsystem of KBase model GCF_000220625.1, a genome-scale metabolic model of Capnocytophaga canimorsus Cc5: 5 reactions and 2 genes.
The model file names no subsystems; reactions are grouped by the subsystem or pathway that their identifiers have in BiGG, VMH, KEGG or MetaCyc, so a group may be only a fragment of its pathway.

1. 5-Amino-2-oxopentanoate:2-oxoglutarate aminotransferase, EC 2.6.1.9
   2-Oxoglutarate + L-histidinol-phosphate ⇌ L-Glutamate + imidazole acetol-phosphate  (cytosol)
   Genes: CCAN_RS10980
   KEGG R03243

2. N-carbamyl-L-glutamate amidohydrolase, EC 3.5.1.87
   CO2 + NH3 + L-Glutamate → H2O + 2 H+ + N-Carbamyl-L-glutamate  (cytosol)
   KEGG R00254

3. rxn03329
   H+ + N-Carbamyl-L-glutamate → H2O + Hydantoin-propionate  (cytosol)
   KEGG R04875

4. L-histidine ammonia-lyase (urocanate-forming), EC 4.3.1.3
   L-Histidine ⇌ NH3 + Urocanate  (cytosol)
   Genes: CCAN_RS04390
   KEGG R01168

5. 4,5-Dihydro-4-oxo-5-imidazolepropanoate hydro-lyase, EC 4.2.1.49
   H+ + 4-Imidazolone-5-propanoate → H2O + Urocanate  (cytosol)
   KEGG R02914

Genes: CCAN_RS10980, CCAN_RS04390

Subsystem: Histidine metabolism